tarmodelcandida_based on seq (hongzhonglu/AlphaGEM): Glycerophospholipid metabolism (part 3 of 4)
Organism: an organism or community that the file does not name
424 reactions and 26 genes.

- monolysocardiolipin (1-16:0, 2-16:1, 4-18:1) + phosphatidylcholine (1-16:0, 2-18:1) ⇌ 1-acylglycerophosphocholine (16:0) + cardiolipin (1-16:0, 2-16:1, 3-18:1, 4-18:1) in the mitochondrial membrane. MLCL (1-16:0, 2-16:1, 4-18:1):PC (1-16:0, 2-18:1) acyltransferase, mitochondrial membrane (EC 2.3.1.23), encoded by A0A1D8PIG7. PMID 22345606.
- monolysocardiolipin (1-16:1, 2-16:1, 4-18:1) + phosphatidylcholine (1-16:0, 2-18:1) ⇌ 1-acylglycerophosphocholine (16:0) + cardiolipin (1-16:1, 2-16:1, 3-18:1, 4-18:1) in the mitochondrial membrane. MLCL (1-16:1, 2-16:1, 4-18:1):PC (1-16:0, 2-18:1) acyltransferase, mitochondrial membrane (EC 2.3.1.23), encoded by A0A1D8PIG7. PMID 22345606.
- monolysocardiolipin (1-18:0, 2-16:1, 4-18:1) + phosphatidylcholine (1-16:0, 2-18:1) ⇌ 1-acylglycerophosphocholine (16:0) + cardiolipin (1-18:0, 2-16:1, 3-18:1, 4-18:1) in the mitochondrial membrane. MLCL (1-18:0, 2-16:1, 4-18:1):PC (1-16:0, 2-18:1) acyltransferase, mitochondrial membrane (EC 2.3.1.23), encoded by A0A1D8PIG7. PMID 22345606.
- monolysocardiolipin (1-18:1, 2-16:1, 4-18:1) + phosphatidylcholine (1-16:0, 2-18:1) ⇌ 1-acylglycerophosphocholine (16:0) + cardiolipin (1-18:1, 2-16:1, 3-18:1, 4-18:1) in the mitochondrial membrane. MLCL (1-18:1, 2-16:1, 4-18:1):PC (1-16:0, 2-18:1) acyltransferase, mitochondrial membrane (EC 2.3.1.23), encoded by A0A1D8PIG7. PMID 22345606.
- monolysocardiolipin (1-16:0, 2-18:1, 4-16:1) + phosphatidylcholine (1-16:0, 2-16:1) ⇌ cardiolipin (1-16:0, 2-18:1, 3-16:1, 4-16:1) + 1-acylglycerophosphocholine (16:0) in the mitochondrial membrane. MLCL (1-16:0, 2-18:1, 4-16:1):PC (1-16:0, 2-16:1) acyltransferase, mitochondrial membrane (EC 2.3.1.23), encoded by A0A1D8PIG7. PMID 22345606.
- monolysocardiolipin (1-16:0, 2-18:1, 4-16:1) + phosphatidylcholine (1-16:1, 2-16:1) ⇌ cardiolipin (1-16:0, 2-18:1, 3-16:1, 4-16:1) + 1-acylglycerophosphocholine (16:1) in the mitochondrial membrane. MLCL (1-16:0, 2-18:1, 4-16:1):PC (1-16:1, 2-16:1) acyltransferase, mitochondrial membrane (EC 2.3.1.23), encoded by A0A1D8PIG7. PMID 22345606.
- monolysocardiolipin (1-16:0, 2-18:1, 4-16:1) + phosphatidylcholine (1-18:1, 2-16:1) ⇌ cardiolipin (1-16:0, 2-18:1, 3-16:1, 4-16:1) + 1-acylglycerophosphocholine (18:1) in the mitochondrial membrane. MLCL (1-16:0, 2-18:1, 4-16:1):PC (1-18:1, 2-16:1) acyltransferase, mitochondrial membrane (EC 2.3.1.23), encoded by A0A1D8PIG7. PMID 22345606.
- monolysocardiolipin (1-18:0, 2-16:1, 4-18:1) + phosphatidylcholine (1-18:1, 2-18:1) ⇌ 1-acylglycerophosphocholine (18:1) + cardiolipin (1-18:0, 2-16:1, 3-18:1, 4-18:1) in the mitochondrial membrane. MLCL (1-18:0, 2-16:1, 4-18:1):PC (1-18:1, 2-18:1) acyltransferase, mitochondrial membrane (EC 2.3.1.23), encoded by A0A1D8PIG7. PMID 22345606.
- monolysocardiolipin (1-18:1, 2-16:1, 4-18:1) + phosphatidylcholine (1-18:1, 2-18:1) ⇌ 1-acylglycerophosphocholine (18:1) + cardiolipin (1-18:1, 2-16:1, 3-18:1, 4-18:1) in the mitochondrial membrane. MLCL (1-18:1, 2-16:1, 4-18:1):PC (1-18:1, 2-18:1) acyltransferase, mitochondrial membrane (EC 2.3.1.23), encoded by A0A1D8PIG7. PMID 22345606.
- monolysocardiolipin (1-16:0, 2-18:1, 4-16:1) + phosphatidylcholine (1-18:1, 2-18:1) ⇌ cardiolipin (1-16:0, 2-18:1, 3-18:1, 4-16:1) + 1-acylglycerophosphocholine (18:1) in the mitochondrial membrane. MLCL (1-16:0, 2-18:1, 4-16:1):PC (1-18:1, 2-18:1) acyltransferase, mitochondrial membrane (EC 2.3.1.23), encoded by A0A1D8PIG7. PMID 22345606.
- H2O + cardiolipin (1-16:0, 2-18:1, 3-18:1, 4-16:1) → H+ + palmitate + monolysocardiolipin (2-18:1, 3-18:1, 4-16:1) in the mitochondrial membrane. CL (1-16:0, 2-18:1, 3-18:1, 4-16:1) phospholipase (1-position), mitochondrial membrane (EC 3.5.1.-), encoded by A0A1D8PPD3. PMID 22345606.
- monolysocardiolipin (1-16:0, 2-18:1, 4-16:1) + phosphatidylcholine (1-16:0, 2-18:1) ⇌ cardiolipin (1-16:0, 2-18:1, 3-18:1, 4-16:1) + 1-acylglycerophosphocholine (16:0) in the mitochondrial membrane. MLCL (1-16:0, 2-18:1, 4-16:1):PC (1-16:0, 2-18:1) acyltransferase, mitochondrial membrane (EC 2.3.1.23), encoded by A0A1D8PIG7. PMID 22345606.
- monolysocardiolipin (1-16:0, 2-18:1, 4-16:1) + phosphatidylcholine (1-16:1, 2-18:1) ⇌ cardiolipin (1-16:0, 2-18:1, 3-18:1, 4-16:1) + 1-acylglycerophosphocholine (16:1) in the mitochondrial membrane. MLCL (1-16:0, 2-18:1, 4-16:1):PC (1-16:1, 2-18:1) acyltransferase, mitochondrial membrane (EC 2.3.1.23), encoded by A0A1D8PIG7. PMID 22345606.
- monolysocardiolipin (1-16:0, 2-18:1, 4-16:1) + phosphatidylcholine (1-18:0, 2-18:1) ⇌ cardiolipin (1-16:0, 2-18:1, 3-18:1, 4-16:1) + 1-acylglycerophosphocholine (18:0) in the mitochondrial membrane. MLCL (1-16:0, 2-18:1, 4-16:1):PC (1-18:0, 2-18:1) acyltransferase, mitochondrial membrane (EC 2.3.1.23), encoded by A0A1D8PIG7. PMID 22345606.
- monolysocardiolipin (1-16:0, 2-18:1, 4-18:1) + phosphatidylcholine (1-18:0, 2-16:1) ⇌ cardiolipin (1-16:0, 2-18:1, 3-16:1, 4-18:1) + 1-acylglycerophosphocholine (18:0) in the mitochondrial membrane. MLCL (1-16:0, 2-18:1, 4-18:1):PC (1-18:0, 2-16:1) acyltransferase, mitochondrial membrane (EC 2.3.1.23), encoded by A0A1D8PIG7. PMID 22345606.
- H2O + cardiolipin (1-16:0, 2-18:1, 3-16:1, 4-18:1) → H+ + palmitate + monolysocardiolipin (2-18:1, 3-16:1, 4-18:1) in the mitochondrial membrane. CL (1-16:0, 2-18:1, 3-16:1, 4-18:1) phospholipase (1-position), mitochondrial membrane (EC 3.5.1.-), encoded by A0A1D8PPD3. PMID 22345606.
- monolysocardiolipin (2-18:1, 3-16:1, 4-18:1) + phosphatidylcholine (1-16:1, 2-18:1) ⇌ 1-acylglycerophosphocholine (16:1) + cardiolipin (1-18:1, 2-18:1, 3-16:1, 4-18:1) in the mitochondrial membrane. MLCL (2-18:1, 3-16:1, 4-18:1):PC (1-16:1, 2-18:1) acyltransferase, mitochondrial membrane (EC 2.3.1.23), encoded by A0A1D8PIG7. PMID 22345606.
- monolysocardiolipin (2-18:1, 3-16:0, 4-18:1) + phosphatidylcholine (1-16:1, 2-18:1) ⇌ 1-acylglycerophosphocholine (16:1) + cardiolipin (1-18:1, 2-18:1, 3-16:0, 4-18:1) in the mitochondrial membrane. MLCL (2-18:1, 3-16:0, 4-18:1):PC (1-16:1, 2-18:1) acyltransferase, mitochondrial membrane (EC 2.3.1.23), encoded by A0A1D8PIG7. PMID 22345606.
- monolysocardiolipin (1-16:0, 2-16:1, 4-18:1) + phosphatidylcholine (1-16:1, 2-18:1) ⇌ 1-acylglycerophosphocholine (16:1) + cardiolipin (1-16:0, 2-16:1, 3-18:1, 4-18:1) in the mitochondrial membrane. MLCL (1-16:0, 2-16:1, 4-18:1):PC (1-16:1, 2-18:1) acyltransferase, mitochondrial membrane (EC 2.3.1.23), encoded by A0A1D8PIG7. PMID 22345606.
- monolysocardiolipin (1-16:1, 2-16:1, 4-18:1) + phosphatidylcholine (1-16:1, 2-18:1) ⇌ 1-acylglycerophosphocholine (16:1) + cardiolipin (1-16:1, 2-16:1, 3-18:1, 4-18:1) in the mitochondrial membrane. MLCL (1-16:1, 2-16:1, 4-18:1):PC (1-16:1, 2-18:1) acyltransferase, mitochondrial membrane (EC 2.3.1.23), encoded by A0A1D8PIG7. PMID 22345606.
- monolysocardiolipin (1-18:0, 2-16:1, 4-18:1) + phosphatidylcholine (1-16:1, 2-18:1) ⇌ 1-acylglycerophosphocholine (16:1) + cardiolipin (1-18:0, 2-16:1, 3-18:1, 4-18:1) in the mitochondrial membrane. MLCL (1-18:0, 2-16:1, 4-18:1):PC (1-16:1, 2-18:1) acyltransferase, mitochondrial membrane (EC 2.3.1.23), encoded by A0A1D8PIG7. PMID 22345606.
- monolysocardiolipin (1-18:1, 2-16:1, 4-18:1) + phosphatidylcholine (1-16:1, 2-18:1) ⇌ 1-acylglycerophosphocholine (16:1) + cardiolipin (1-18:1, 2-16:1, 3-18:1, 4-18:1) in the mitochondrial membrane. MLCL (1-18:1, 2-16:1, 4-18:1):PC (1-16:1, 2-18:1) acyltransferase, mitochondrial membrane (EC 2.3.1.23), encoded by A0A1D8PIG7. PMID 22345606.
- monolysocardiolipin (1-16:0, 2-18:1, 4-18:1) + phosphatidylcholine (1-16:1, 2-16:1) ⇌ cardiolipin (1-16:0, 2-18:1, 3-16:1, 4-18:1) + 1-acylglycerophosphocholine (16:1) in the mitochondrial membrane. MLCL (1-16:0, 2-18:1, 4-18:1):PC (1-16:1, 2-16:1) acyltransferase, mitochondrial membrane (EC 2.3.1.23), encoded by A0A1D8PIG7. PMID 22345606.
- monolysocardiolipin (1-16:0, 2-18:1, 4-18:1) + phosphatidylcholine (1-16:0, 2-16:1) ⇌ cardiolipin (1-16:0, 2-18:1, 3-16:1, 4-18:1) + 1-acylglycerophosphocholine (16:0) in the mitochondrial membrane. MLCL (1-16:0, 2-18:1, 4-18:1):PC (1-16:0, 2-16:1) acyltransferase, mitochondrial membrane (EC 2.3.1.23), encoded by A0A1D8PIG7. PMID 22345606.
- monolysocardiolipin (1-16:0, 2-18:1, 4-18:1) + phosphatidylcholine (1-18:1, 2-16:1) ⇌ cardiolipin (1-16:0, 2-18:1, 3-16:1, 4-18:1) + 1-acylglycerophosphocholine (18:1) in the mitochondrial membrane. MLCL (1-16:0, 2-18:1, 4-18:1):PC (1-18:1, 2-16:1) acyltransferase, mitochondrial membrane (EC 2.3.1.23), encoded by A0A1D8PIG7. PMID 22345606.
- monolysocardiolipin (1-16:0, 2-18:1, 4-18:1) + phosphatidylcholine (1-18:1, 2-18:1) ⇌ 1-acylglycerophosphocholine (18:1) + cardiolipin (1-16:0, 2-18:1, 3-18:1, 4-18:1) in the mitochondrial membrane. MLCL (1-16:0, 2-18:1, 4-18:1):PC (1-18:1, 2-18:1) acyltransferase, mitochondrial membrane (EC 2.3.1.23), encoded by A0A1D8PIG7. PMID 22345606.
- monolysocardiolipin (1-16:1, 2-18:1, 4-18:1) + phosphatidylcholine (1-18:1, 2-18:1) ⇌ 1-acylglycerophosphocholine (18:1) + cardiolipin (1-16:1, 2-18:1, 3-18:1, 4-18:1) in the mitochondrial membrane. MLCL (1-16:1, 2-18:1, 4-18:1):PC (1-18:1, 2-18:1) acyltransferase, mitochondrial membrane (EC 2.3.1.23), encoded by A0A1D8PIG7. PMID 22345606.
- 1-acylglycerophosphocholine (18:1) + palmitoleoyl-CoA(4-) → phosphatidylcholine (1-18:1, 2-16:1) + CoA in the mitochondrial membrane. lysoPC acyltransferase (1-18:1, 2-16:1), mitochondrial membrane, no gene assigned.
- 1-acylglycerophosphocholine (18:1) + oleoyl-CoA → phosphatidylcholine (1-18:1, 2-18:1) + CoA in the mitochondrial membrane. lysoPC acyltransferase (1-18:1, 2-18:1), mitochondrial membrane, no gene assigned.
- monolysocardiolipin (1-16:1, 2-18:1, 4-18:1) + phosphatidylcholine (1-16:0, 2-18:1) ⇌ 1-acylglycerophosphocholine (16:0) + cardiolipin (1-16:1, 2-18:1, 3-18:1, 4-18:1) in the mitochondrial membrane. MLCL (1-16:1, 2-18:1, 4-18:1):PC (1-16:0, 2-18:1) acyltransferase, mitochondrial membrane (EC 2.3.1.23), encoded by A0A1D8PIG7. PMID 22345606.
- monolysocardiolipin (1-16:0, 2-18:1, 4-18:1) + phosphatidylcholine (1-16:0, 2-18:1) ⇌ 1-acylglycerophosphocholine (16:0) + cardiolipin (1-16:0, 2-18:1, 3-18:1, 4-18:1) in the mitochondrial membrane. MLCL (1-16:0, 2-18:1, 4-18:1):PC (1-16:0, 2-18:1) acyltransferase, mitochondrial membrane (EC 2.3.1.23), encoded by A0A1D8PIG7. PMID 22345606.
- 1-acylglycerophosphocholine (16:0) + palmitoleoyl-CoA(4-) → phosphatidylcholine (1-16:0, 2-16:1) + CoA in the mitochondrial membrane. lysoPC acyltransferase (1-16:0, 2-16:1), mitochondrial membrane, no gene assigned.
- 1-acylglycerophosphocholine (16:0) + oleoyl-CoA → phosphatidylcholine (1-16:0, 2-18:1) + CoA in the mitochondrial membrane. lysoPC acyltransferase (1-16:0, 2-18:1), mitochondrial membrane, no gene assigned.
- monolysocardiolipin (1-16:0, 2-18:1, 4-18:1) + phosphatidylcholine (1-16:1, 2-18:1) ⇌ 1-acylglycerophosphocholine (16:1) + cardiolipin (1-16:0, 2-18:1, 3-18:1, 4-18:1) in the mitochondrial membrane. MLCL (1-16:0, 2-18:1, 4-18:1):PC (1-16:1, 2-18:1) acyltransferase, mitochondrial membrane (EC 2.3.1.23), encoded by A0A1D8PIG7. PMID 22345606.
- monolysocardiolipin (1-16:1, 2-18:1, 4-18:1) + phosphatidylcholine (1-16:1, 2-18:1) ⇌ 1-acylglycerophosphocholine (16:1) + cardiolipin (1-16:1, 2-18:1, 3-18:1, 4-18:1) in the mitochondrial membrane. MLCL (1-16:1, 2-18:1, 4-18:1):PC (1-16:1, 2-18:1) acyltransferase, mitochondrial membrane (EC 2.3.1.23), encoded by A0A1D8PIG7. PMID 22345606.
- 1-acylglycerophosphocholine (16:1) + palmitoleoyl-CoA(4-) → phosphatidylcholine (1-16:1, 2-16:1) + CoA in the mitochondrial membrane. lysoPC acyltransferase (1-16:1, 2-16:1), mitochondrial membrane, no gene assigned.
- 1-acylglycerophosphocholine (16:1) + oleoyl-CoA → phosphatidylcholine (1-16:1, 2-18:1) + CoA in the mitochondrial membrane. lysoPC acyltransferase (1-16:1, 2-18:1), mitochondrial membrane, no gene assigned.
- monolysocardiolipin (1-16:1, 2-18:1, 4-18:1) + phosphatidylcholine (1-18:0, 2-18:1) ⇌ 1-acylglycerophosphocholine (18:0) + cardiolipin (1-16:1, 2-18:1, 3-18:1, 4-18:1) in the mitochondrial membrane. MLCL (1-16:1, 2-18:1, 4-18:1):PC (1-18:0, 2-18:1) acyltransferase, mitochondrial membrane (EC 2.3.1.23), encoded by A0A1D8PIG7. PMID 22345606.
- monolysocardiolipin (1-16:0, 2-18:1, 4-18:1) + phosphatidylcholine (1-18:0, 2-18:1) ⇌ 1-acylglycerophosphocholine (18:0) + cardiolipin (1-16:0, 2-18:1, 3-18:1, 4-18:1) in the mitochondrial membrane. MLCL (1-16:0, 2-18:1, 4-18:1):PC (1-18:0, 2-18:1) acyltransferase, mitochondrial membrane (EC 2.3.1.23), encoded by A0A1D8PIG7. PMID 22345606.
- 1-acylglycerophosphocholine (18:0) + palmitoleoyl-CoA(4-) → phosphatidylcholine (1-18:0, 2-16:1) + CoA in the mitochondrial membrane. lysoPC acyltransferase (1-18:0, 2-16:1), mitochondrial membrane, no gene assigned.
- 1-acylglycerophosphocholine (18:0) + oleoyl-CoA → phosphatidylcholine (1-18:0, 2-18:1) + CoA in the mitochondrial membrane. lysoPC acyltransferase (1-18:0, 2-18:1), mitochondrial membrane, no gene assigned.
- H2O + cardiolipin (1-16:0, 2-16:1, 3-16:0, 4-16:1) → H+ + palmitate + monolysocardiolipin (1-16:0, 2-16:1, 4-16:1) in the mitochondrial membrane. CL (1-16:0, 2-16:1, 3-16:0, 4-16:1) phospholipase (3-position), mitochondrial membrane (EC 3.5.1.-), encoded by A0A1D8PPD3. PMID 22345606.
- CDP-diacylglycerol (1-16:1, 2-16:1) + phosphatidylglycerol (1-16:0, 2-16:1) → 2 H+ + CMP + cardiolipin (1-16:1, 2-16:1, 3-16:0, 4-16:1) in the mitochondrial membrane. CL synthase (1-16:1, 2-16:1, 3-16:0, 4-16:1), mitochondrial membrane (EC 2.7.8.41), encoded by Q5AB72. PMID 22345606. model.S(1588,1246) curated (PR #222)
- CDP-diacylglycerol (1-18:0, 2-16:1) + phosphatidylglycerol (1-16:0, 2-16:1) → 2 H+ + CMP + cardiolipin (1-18:0, 2-16:1, 3-16:0, 4-16:1) in the mitochondrial membrane. CL synthase (1-18:0, 2-16:1, 3-16:0, 4-16:1), mitochondrial membrane (EC 2.7.8.41), encoded by Q5AB72. PMID 22345606. model.S(1588,1252) curated (PR #222)
- H2O + cardiolipin (1-18:0, 2-16:1, 3-16:0, 4-16:1) → H+ + monolysocardiolipin (2-16:1, 3-16:0, 4-16:1) + stearate in the mitochondrial membrane. CL (1-18:0, 2-16:1, 3-16:0, 4-16:1) phospholipase (1-position), mitochondrial membrane (EC 3.5.1.-), encoded by A0A1D8PPD3. PMID 22345606.
- H2O + cardiolipin (1-18:0, 2-16:1, 3-16:0, 4-16:1) → H+ + palmitate + monolysocardiolipin (1-18:0, 2-16:1, 4-16:1) in the mitochondrial membrane. CL (1-18:0, 2-16:1, 3-16:0, 4-16:1) phospholipase (3-position), mitochondrial membrane (EC 3.5.1.-), encoded by A0A1D8PPD3. PMID 22345606.
- CDP-diacylglycerol (1-18:1, 2-16:1) + phosphatidylglycerol (1-16:0, 2-16:1) → 2 H+ + CMP + cardiolipin (1-18:1, 2-16:1, 3-16:0, 4-16:1) in the mitochondrial membrane. CL synthase (1-18:1, 2-16:1, 3-16:0, 4-16:1), mitochondrial membrane (EC 2.7.8.41), encoded by Q5AB72. PMID 22345606. model.S(1588,1258) curated (PR #222)
- CDP-diacylglycerol (1-16:0, 2-18:1) + phosphatidylglycerol (1-16:0, 2-16:1) → 2 H+ + CMP + cardiolipin (1-16:0, 2-18:1, 3-16:0, 4-16:1) in the mitochondrial membrane. CL synthase (1-16:0, 2-18:1, 3-16:0, 4-16:1), mitochondrial membrane (EC 2.7.8.41), encoded by Q5AB72. PMID 22345606. model.S(1588,1264) curated (PR #222)
- H2O + cardiolipin (1-16:0, 2-18:1, 3-16:0, 4-16:1) → H+ + palmitate + monolysocardiolipin (2-18:1, 3-16:0, 4-16:1) in the mitochondrial membrane. CL (1-16:0, 2-18:1, 3-16:0, 4-16:1) phospholipase (1-position), mitochondrial membrane (EC 3.5.1.-), encoded by A0A1D8PPD3. PMID 22345606.
- H2O + cardiolipin (1-16:0, 2-18:1, 3-16:0, 4-16:1) → H+ + palmitate + monolysocardiolipin (1-16:0, 2-18:1, 4-16:1) in the mitochondrial membrane. CL (1-16:0, 2-18:1, 3-16:0, 4-16:1) phospholipase (3-position), mitochondrial membrane (EC 3.5.1.-), encoded by A0A1D8PPD3. PMID 22345606.
- CDP-diacylglycerol (1-16:1, 2-18:1) + phosphatidylglycerol (1-16:0, 2-16:1) → 2 H+ + CMP + cardiolipin (1-16:1, 2-18:1, 3-16:0, 4-16:1) in the mitochondrial membrane. CL synthase (1-16:1, 2-18:1, 3-16:0, 4-16:1), mitochondrial membrane (EC 2.7.8.41), encoded by Q5AB72. PMID 22345606. model.S(1588,1270) curated (PR #222)
- H2O + phosphatidylglycerol (1-16:0, 2-16:1) → 2 H+ + glycerol 3-phosphate + diglyceride (1-16:0, 2-16:1) in the mitochondrial membrane. PG phospholipase C (1-16:0, 2-16:1), mitochondrial membrane (EC 3.1.4.-), encoded by Q59S57. PMID 22345606. model.S(1588,1772) curated (PR #222)
- CDP-diacylglycerol (1-16:1, 2-16:1) + glycerol 3-phosphate → CMP + 3-(3-sn-phosphatidyl)-sn-glycerol 1-phosphate (1-16:1, 2-16:1) in the mitochondrial membrane. phosphatidylglycerolphosphate synthase (1-16:1, 2-16:1), mitochondrial membrane (EC 2.7.8.5), encoded by A0A1D8PQL5. PMID 22345606. model.S(1588,1229) curated (PR #222)
- 3-(3-sn-phosphatidyl)-sn-glycerol 1-phosphate (1-16:1, 2-16:1) + H2O → 2 H+ + phosphate + phosphatidylglycerol (1-16:1, 2-16:1) in the mitochondrial membrane. PGP phosphatase (1-16:1, 2-16:1), mitochondrial membrane (EC 3.1.3.27), encoded by A0A1D8PPL4. PMID 22345606. model.S(1588,1235) curated (PR #222)
- CDP-diacylglycerol (1-16:0, 2-16:1) + phosphatidylglycerol (1-16:1, 2-16:1) → 2 H+ + CMP + cardiolipin (1-16:0, 2-16:1, 3-16:1, 4-16:1) in the mitochondrial membrane. CL synthase (1-16:0, 2-16:1, 3-16:1, 4-16:1), mitochondrial membrane (EC 2.7.8.41), encoded by Q5AB72. PMID 22345606. model.S(1588,1241) curated (PR #222)
- CDP-diacylglycerol (1-16:1, 2-16:1) + phosphatidylglycerol (1-16:1, 2-16:1) → 2 H+ + CMP + cardiolipin (1-16:1, 2-16:1, 3-16:1, 4-16:1) in the mitochondrial membrane. CL synthase (1-16:1, 2-16:1, 3-16:1, 4-16:1), mitochondrial membrane (EC 2.7.8.41), encoded by Q5AB72. PMID 22345606. model.S(1588,1247) curated (PR #222)
- CDP-diacylglycerol (1-18:0, 2-16:1) + phosphatidylglycerol (1-16:1, 2-16:1) → 2 H+ + CMP + cardiolipin (1-18:0, 2-16:1, 3-16:1, 4-16:1) in the mitochondrial membrane. CL synthase (1-18:0, 2-16:1, 3-16:1, 4-16:1), mitochondrial membrane (EC 2.7.8.41), encoded by Q5AB72. PMID 22345606. model.S(1588,1253) curated (PR #222)
- CDP-diacylglycerol (1-18:1, 2-16:1) + phosphatidylglycerol (1-16:1, 2-16:1) → 2 H+ + CMP + cardiolipin (1-18:1, 2-16:1, 3-16:1, 4-16:1) in the mitochondrial membrane. CL synthase (1-18:1, 2-16:1, 3-16:1, 4-16:1), mitochondrial membrane (EC 2.7.8.41), encoded by Q5AB72. PMID 22345606. model.S(1588,1259) curated (PR #222)
- CDP-diacylglycerol (1-16:0, 2-18:1) + phosphatidylglycerol (1-16:1, 2-16:1) → 2 H+ + CMP + cardiolipin (1-16:0, 2-18:1, 3-16:1, 4-16:1) in the mitochondrial membrane. CL synthase (1-16:0, 2-18:1, 3-16:1, 4-16:1), mitochondrial membrane (EC 2.7.8.41), encoded by Q5AB72. PMID 22345606. model.S(1588,1265) curated (PR #222)
- CDP-diacylglycerol (1-16:1, 2-18:1) + phosphatidylglycerol (1-16:1, 2-16:1) → 2 H+ + CMP + cardiolipin (1-16:1, 2-18:1, 3-16:1, 4-16:1) in the mitochondrial membrane. CL synthase (1-16:1, 2-18:1, 3-16:1, 4-16:1), mitochondrial membrane (EC 2.7.8.41), encoded by Q5AB72. PMID 22345606. model.S(1588,1271) curated (PR #222)
- H2O + phosphatidylglycerol (1-16:1, 2-16:1) → 2 H+ + glycerol 3-phosphate + diglyceride (1-16:1, 2-16:1) in the mitochondrial membrane. PG phospholipase C (1-16:1, 2-16:1), mitochondrial membrane (EC 3.1.4.-), encoded by Q59S57. PMID 22345606. model.S(1588,1773) curated (PR #222)
- CDP-diacylglycerol (1-18:0, 2-16:1) + glycerol 3-phosphate → CMP + 3-(3-sn-phosphatidyl)-sn-glycerol 1-phosphate (1-18:0, 2-16:1) in the mitochondrial membrane. phosphatidylglycerolphosphate synthase (1-18:0, 2-16:1), mitochondrial membrane (EC 2.7.8.5), encoded by A0A1D8PQL5. PMID 22345606. model.S(1588,1230) curated (PR #222)
- 3-(3-sn-phosphatidyl)-sn-glycerol 1-phosphate (1-18:0, 2-16:1) + H2O → 2 H+ + phosphate + phosphatidylglycerol (1-18:0, 2-16:1) in the mitochondrial membrane. PGP phosphatase (1-18:0, 2-16:1), mitochondrial membrane (EC 3.1.3.27), encoded by A0A1D8PPL4. PMID 22345606. model.S(1588,1236) curated (PR #222)
- CDP-diacylglycerol (1-16:0, 2-16:1) + phosphatidylglycerol (1-18:0, 2-16:1) → 2 H+ + CMP + cardiolipin (1-16:0, 2-16:1, 3-18:0, 4-16:1) in the mitochondrial membrane. CL synthase (1-16:0, 2-16:1, 3-18:0, 4-16:1), mitochondrial membrane (EC 2.7.8.41), encoded by Q5AB72. PMID 22345606. model.S(1588,1242) curated (PR #222)
- H2O + cardiolipin (1-16:0, 2-16:1, 3-18:0, 4-16:1) → H+ + palmitate + monolysocardiolipin (2-16:1, 3-18:0, 4-16:1) in the mitochondrial membrane. CL (1-16:0, 2-16:1, 3-18:0, 4-16:1) phospholipase (1-position), mitochondrial membrane (EC 3.5.1.-), encoded by A0A1D8PPD3. PMID 22345606.
- H2O + cardiolipin (1-16:0, 2-16:1, 3-18:0, 4-16:1) → H+ + stearate + monolysocardiolipin (1-16:0, 2-16:1, 4-16:1) in the mitochondrial membrane. CL (1-16:0, 2-16:1, 3-18:0, 4-16:1) phospholipase (3-position), mitochondrial membrane (EC 3.5.1.-), encoded by A0A1D8PPD3. PMID 22345606.
- CDP-diacylglycerol (1-16:1, 2-16:1) + phosphatidylglycerol (1-18:0, 2-16:1) → 2 H+ + CMP + cardiolipin (1-16:1, 2-16:1, 3-18:0, 4-16:1) in the mitochondrial membrane. CL synthase (1-16:1, 2-16:1, 3-18:0, 4-16:1), mitochondrial membrane (EC 2.7.8.41), encoded by Q5AB72. PMID 22345606. model.S(1588,1248) curated (PR #222)
- CDP-diacylglycerol (1-18:0, 2-16:1) + phosphatidylglycerol (1-18:0, 2-16:1) → 2 H+ + CMP + cardiolipin (1-18:0, 2-16:1, 3-18:0, 4-16:1) in the mitochondrial membrane. CL synthase (1-18:0, 2-16:1, 3-18:0, 4-16:1), mitochondrial membrane (EC 2.7.8.41), encoded by Q5AB72. PMID 22345606. model.S(1588,1254) curated (PR #222)
- H2O + cardiolipin (1-18:0, 2-16:1, 3-18:0, 4-16:1) → H+ + monolysocardiolipin (2-16:1, 3-18:0, 4-16:1) + stearate in the mitochondrial membrane. CL (1-18:0, 2-16:1, 3-18:0, 4-16:1) phospholipase (1-position), mitochondrial membrane (EC 3.5.1.-), encoded by A0A1D8PPD3. PMID 22345606.
- H2O + cardiolipin (1-18:0, 2-16:1, 3-18:0, 4-16:1) → H+ + stearate + monolysocardiolipin (1-18:0, 2-16:1, 4-16:1) in the mitochondrial membrane. CL (1-18:0, 2-16:1, 3-18:0, 4-16:1) phospholipase (3-position), mitochondrial membrane (EC 3.5.1.-), encoded by A0A1D8PPD3. PMID 22345606.
- CDP-diacylglycerol (1-18:1, 2-16:1) + phosphatidylglycerol (1-18:0, 2-16:1) → 2 H+ + CMP + cardiolipin (1-18:1, 2-16:1, 3-18:0, 4-16:1) in the mitochondrial membrane. CL synthase (1-18:1, 2-16:1, 3-18:0, 4-16:1), mitochondrial membrane (EC 2.7.8.41), encoded by Q5AB72. PMID 22345606. model.S(1588,1260) curated (PR #222)
- CDP-diacylglycerol (1-16:0, 2-18:1) + phosphatidylglycerol (1-18:0, 2-16:1) → 2 H+ + CMP + cardiolipin (1-16:0, 2-18:1, 3-18:0, 4-16:1) in the mitochondrial membrane. CL synthase (1-16:0, 2-18:1, 3-18:0, 4-16:1), mitochondrial membrane (EC 2.7.8.41), encoded by Q5AB72. PMID 22345606. model.S(1588,1266) curated (PR #222)
- H2O + cardiolipin (1-16:0, 2-18:1, 3-18:0, 4-16:1) → H+ + palmitate + monolysocardiolipin (2-18:1, 3-18:0, 4-16:1) in the mitochondrial membrane. CL (1-16:0, 2-18:1, 3-18:0, 4-16:1) phospholipase (1-position), mitochondrial membrane (EC 3.5.1.-), encoded by A0A1D8PPD3. PMID 22345606.
- H2O + cardiolipin (1-16:0, 2-18:1, 3-18:0, 4-16:1) → H+ + stearate + monolysocardiolipin (1-16:0, 2-18:1, 4-16:1) in the mitochondrial membrane. CL (1-16:0, 2-18:1, 3-18:0, 4-16:1) phospholipase (3-position), mitochondrial membrane (EC 3.5.1.-), encoded by A0A1D8PPD3. PMID 22345606.
- CDP-diacylglycerol (1-16:1, 2-18:1) + phosphatidylglycerol (1-18:0, 2-16:1) → 2 H+ + CMP + cardiolipin (1-16:1, 2-18:1, 3-18:0, 4-16:1) in the mitochondrial membrane. CL synthase (1-16:1, 2-18:1, 3-18:0, 4-16:1), mitochondrial membrane (EC 2.7.8.41), encoded by Q5AB72. PMID 22345606. model.S(1588,1272) curated (PR #222)
- H2O + phosphatidylglycerol (1-18:0, 2-16:1) → 2 H+ + glycerol 3-phosphate + diglyceride (1-18:0, 2-16:1) in the mitochondrial membrane. PG phospholipase C (1-18:0, 2-16:1), mitochondrial membrane (EC 3.1.4.-), encoded by Q59S57. PMID 22345606. model.S(1588,1774) curated (PR #222)
- CDP-diacylglycerol (1-18:1, 2-16:1) + glycerol 3-phosphate → CMP + 3-(3-sn-phosphatidyl)-sn-glycerol 1-phosphate (1-18:1, 2-16:1) in the mitochondrial membrane. phosphatidylglycerolphosphate synthase (1-18:1, 2-16:1), mitochondrial membrane (EC 2.7.8.5), encoded by A0A1D8PQL5. PMID 22345606. model.S(1588,1231) curated (PR #222)
- 3-(3-sn-phosphatidyl)-sn-glycerol 1-phosphate (1-18:1, 2-16:1) + H2O → 2 H+ + phosphate + phosphatidylglycerol (1-18:1, 2-16:1) in the mitochondrial membrane. PGP phosphatase (1-18:1, 2-16:1), mitochondrial membrane (EC 3.1.3.27), encoded by A0A1D8PPL4. PMID 22345606. model.S(1588,1237) curated (PR #222)
- CDP-diacylglycerol (1-16:0, 2-16:1) + phosphatidylglycerol (1-18:1, 2-16:1) → 2 H+ + CMP + cardiolipin (1-16:0, 2-16:1, 3-18:1, 4-16:1) in the mitochondrial membrane. CL synthase (1-16:0, 2-16:1, 3-18:1, 4-16:1), mitochondrial membrane (EC 2.7.8.41), encoded by Q5AB72. PMID 22345606. model.S(1588,1243) curated (PR #222)
- CDP-diacylglycerol (1-16:1, 2-16:1) + phosphatidylglycerol (1-18:1, 2-16:1) → 2 H+ + CMP + cardiolipin (1-16:1, 2-16:1, 3-18:1, 4-16:1) in the mitochondrial membrane. CL synthase (1-16:1, 2-16:1, 3-18:1, 4-16:1), mitochondrial membrane (EC 2.7.8.41), encoded by Q5AB72. PMID 22345606. model.S(1588,1249) curated (PR #222)
- CDP-diacylglycerol (1-18:0, 2-16:1) + phosphatidylglycerol (1-18:1, 2-16:1) → 2 H+ + CMP + cardiolipin (1-18:0, 2-16:1, 3-18:1, 4-16:1) in the mitochondrial membrane. CL synthase (1-18:0, 2-16:1, 3-18:1, 4-16:1), mitochondrial membrane (EC 2.7.8.41), encoded by Q5AB72. PMID 22345606. model.S(1588,1255) curated (PR #222)
- CDP-diacylglycerol (1-18:1, 2-16:1) + phosphatidylglycerol (1-18:1, 2-16:1) → 2 H+ + CMP + cardiolipin (1-18:1, 2-16:1, 3-18:1, 4-16:1) in the mitochondrial membrane. CL synthase (1-18:1, 2-16:1, 3-18:1, 4-16:1), mitochondrial membrane (EC 2.7.8.41), encoded by Q5AB72. PMID 22345606. model.S(1588,1261) curated (PR #222)
- CDP-diacylglycerol (1-16:0, 2-18:1) + phosphatidylglycerol (1-18:1, 2-16:1) → 2 H+ + CMP + cardiolipin (1-16:0, 2-18:1, 3-18:1, 4-16:1) in the mitochondrial membrane. CL synthase (1-16:0, 2-18:1, 3-18:1, 4-16:1), mitochondrial membrane (EC 2.7.8.41), encoded by Q5AB72. PMID 22345606. model.S(1588,1267) curated (PR #222)
- CDP-diacylglycerol (1-16:1, 2-18:1) + phosphatidylglycerol (1-18:1, 2-16:1) → 2 H+ + CMP + cardiolipin (1-16:1, 2-18:1, 3-18:1, 4-16:1) in the mitochondrial membrane. CL synthase (1-16:1, 2-18:1, 3-18:1, 4-16:1), mitochondrial membrane (EC 2.7.8.41), encoded by Q5AB72. PMID 22345606. model.S(1588,1273) curated (PR #222)
- H2O + phosphatidylglycerol (1-18:1, 2-16:1) → 2 H+ + glycerol 3-phosphate + diglyceride (1-18:1, 2-16:1) in the mitochondrial membrane. PG phospholipase C (1-18:1, 2-16:1), mitochondrial membrane (EC 3.1.4.-), encoded by Q59S57. PMID 22345606. model.S(1588,1775) curated (PR #222)
- CDP-diacylglycerol (1-16:0, 2-18:1) + glycerol 3-phosphate → CMP + 3-(3-sn-phosphatidyl)-sn-glycerol 1-phosphate (1-16:0, 2-18:1) in the mitochondrial membrane. phosphatidylglycerolphosphate synthase (1-16:0, 2-18:1), mitochondrial membrane (EC 2.7.8.5), encoded by A0A1D8PQL5. PMID 22345606. model.S(1588,1232) curated (PR #222)
- 3-(3-sn-phosphatidyl)-sn-glycerol 1-phosphate (1-16:0, 2-18:1) + H2O → 2 H+ + phosphate + phosphatidylglycerol (1-16:0, 2-18:1) in the mitochondrial membrane. PGP phosphatase (1-16:0, 2-18:1), mitochondrial membrane (EC 3.1.3.27), encoded by A0A1D8PPL4. PMID 22345606. model.S(1588,1238) curated (PR #222)
- CDP-diacylglycerol (1-16:0, 2-16:1) + phosphatidylglycerol (1-16:0, 2-18:1) → 2 H+ + CMP + cardiolipin (1-16:0, 2-16:1, 3-16:0, 4-18:1) in the mitochondrial membrane. CL synthase (1-16:0, 2-16:1, 3-16:0, 4-18:1), mitochondrial membrane (EC 2.7.8.41), encoded by Q5AB72. PMID 22345606. model.S(1588,1244) curated (PR #222)
- H2O + cardiolipin (1-16:0, 2-16:1, 3-16:0, 4-18:1) → H+ + palmitate + monolysocardiolipin (2-16:1, 3-16:0, 4-18:1) in the mitochondrial membrane. CL (1-16:0, 2-16:1, 3-16:0, 4-18:1) phospholipase (1-position), mitochondrial membrane (EC 3.5.1.-), encoded by A0A1D8PPD3. PMID 22345606.
- H2O + cardiolipin (1-16:0, 2-16:1, 3-16:0, 4-18:1) → H+ + palmitate + monolysocardiolipin (1-16:0, 2-16:1, 4-18:1) in the mitochondrial membrane. CL (1-16:0, 2-16:1, 3-16:0, 4-18:1) phospholipase (3-position), mitochondrial membrane (EC 3.5.1.-), encoded by A0A1D8PPD3. PMID 22345606.
- CDP-diacylglycerol (1-16:1, 2-16:1) + phosphatidylglycerol (1-16:0, 2-18:1) → 2 H+ + CMP + cardiolipin (1-16:1, 2-16:1, 3-16:0, 4-18:1) in the mitochondrial membrane. CL synthase (1-16:1, 2-16:1, 3-16:0, 4-18:1), mitochondrial membrane (EC 2.7.8.41), encoded by Q5AB72. PMID 22345606. model.S(1588,1250) curated (PR #222)
- CDP-diacylglycerol (1-18:0, 2-16:1) + phosphatidylglycerol (1-16:0, 2-18:1) → 2 H+ + CMP + cardiolipin (1-18:0, 2-16:1, 3-16:0, 4-18:1) in the mitochondrial membrane. CL synthase (1-18:0, 2-16:1, 3-16:0, 4-18:1), mitochondrial membrane (EC 2.7.8.41), encoded by Q5AB72. PMID 22345606. model.S(1588,1256) curated (PR #222)
- H2O + cardiolipin (1-18:0, 2-16:1, 3-16:0, 4-18:1) → H+ + monolysocardiolipin (2-16:1, 3-16:0, 4-18:1) + stearate in the mitochondrial membrane. CL (1-18:0, 2-16:1, 3-16:0, 4-18:1) phospholipase (1-position), mitochondrial membrane (EC 3.5.1.-), encoded by A0A1D8PPD3. PMID 22345606.
- H2O + cardiolipin (1-18:0, 2-16:1, 3-16:0, 4-18:1) → H+ + palmitate + monolysocardiolipin (1-18:0, 2-16:1, 4-18:1) in the mitochondrial membrane. CL (1-18:0, 2-16:1, 3-16:0, 4-18:1) phospholipase (3-position), mitochondrial membrane (EC 3.5.1.-), encoded by A0A1D8PPD3. PMID 22345606.
- CDP-diacylglycerol (1-18:1, 2-16:1) + phosphatidylglycerol (1-16:0, 2-18:1) → 2 H+ + CMP + cardiolipin (1-18:1, 2-16:1, 3-16:0, 4-18:1) in the mitochondrial membrane. CL synthase (1-18:1, 2-16:1, 3-16:0, 4-18:1), mitochondrial membrane (EC 2.7.8.41), encoded by Q5AB72. PMID 22345606. model.S(1588,1262) curated (PR #222)
- CDP-diacylglycerol (1-16:0, 2-18:1) + phosphatidylglycerol (1-16:0, 2-18:1) → 2 H+ + CMP + cardiolipin (1-16:0, 2-18:1, 3-16:0, 4-18:1) in the mitochondrial membrane. CL synthase (1-16:0, 2-18:1, 3-16:0, 4-18:1), mitochondrial membrane (EC 2.7.8.41), encoded by Q5AB72. PMID 22345606. model.S(1588,1268) curated (PR #222)
- H2O + cardiolipin (1-16:0, 2-18:1, 3-16:0, 4-18:1) → H+ + palmitate + monolysocardiolipin (2-18:1, 3-16:0, 4-18:1) in the mitochondrial membrane. CL (1-16:0, 2-18:1, 3-16:0, 4-18:1) phospholipase (1-position), mitochondrial membrane (EC 3.5.1.-), encoded by A0A1D8PPD3. PMID 22345606.
- H2O + cardiolipin (1-16:0, 2-18:1, 3-16:0, 4-18:1) → H+ + palmitate + monolysocardiolipin (1-16:0, 2-18:1, 4-18:1) in the mitochondrial membrane. CL (1-16:0, 2-18:1, 3-16:0, 4-18:1) phospholipase (3-position), mitochondrial membrane (EC 3.5.1.-), encoded by A0A1D8PPD3. PMID 22345606.
- CDP-diacylglycerol (1-16:1, 2-18:1) + phosphatidylglycerol (1-16:0, 2-18:1) → 2 H+ + CMP + cardiolipin (1-16:1, 2-18:1, 3-16:0, 4-18:1) in the mitochondrial membrane. CL synthase (1-16:1, 2-18:1, 3-16:0, 4-18:1), mitochondrial membrane (EC 2.7.8.41), encoded by Q5AB72. PMID 22345606. model.S(1588,1274) curated (PR #222)
- H2O + phosphatidylglycerol (1-16:0, 2-18:1) → 2 H+ + glycerol 3-phosphate + diglyceride (1-16:0, 2-18:1) in the mitochondrial membrane. PG phospholipase C (1-16:0, 2-18:1), mitochondrial membrane (EC 3.1.4.-), encoded by Q59S57. PMID 22345606. model.S(1588,1776) curated (PR #222)
- CDP-diacylglycerol (1-16:1, 2-18:1) + glycerol 3-phosphate → CMP + 3-(3-sn-phosphatidyl)-sn-glycerol 1-phosphate (1-16:1, 2-18:1) in the mitochondrial membrane. phosphatidylglycerolphosphate synthase (1-16:1, 2-18:1), mitochondrial membrane (EC 2.7.8.5), encoded by A0A1D8PQL5. PMID 22345606. model.S(1588,1233) curated (PR #222)
- 3-(3-sn-phosphatidyl)-sn-glycerol 1-phosphate (1-16:1, 2-18:1) + H2O → 2 H+ + phosphate + phosphatidylglycerol (1-16:1, 2-18:1) in the mitochondrial membrane. PGP phosphatase (1-16:1, 2-18:1), mitochondrial membrane (EC 3.1.3.27), encoded by A0A1D8PPL4. PMID 22345606. model.S(1588,1239) curated (PR #222)
- CDP-diacylglycerol (1-16:0, 2-16:1) + phosphatidylglycerol (1-16:1, 2-18:1) → 2 H+ + CMP + cardiolipin (1-16:0, 2-16:1, 3-16:1, 4-18:1) in the mitochondrial membrane. CL synthase (1-16:0, 2-16:1, 3-16:1, 4-18:1), mitochondrial membrane (EC 2.7.8.41), encoded by Q5AB72. PMID 22345606. model.S(1588,1245) curated (PR #222)